EMBL GEMs Microbacterium paraoxydans DSM 15019: Purine and Pyrimidine Biosynthesis
Organism: Microbacterium paraoxydans DSM 15019
21 reactions and 22 genes.
The model file names no subsystems; reactions are grouped by the subsystem or pathway that their identifiers have in BiGG, VMH, KEGG or MetaCyc, so a group may be only a fragment of its pathway.

reaction | equation | compartment | EC | gene rule | PMID
Adenylosuccinate synthase | L-Aspartate + GTP + IMP -> N6-(1,2-Dicarboxyethyl)-AMP + GDP + 2 H+ + Phosphate | cytosol | 6.3.4.4 | AC5LWX_RS00435 | -
Adenylsuccinate lyase | N6-(1,2-Dicarboxyethyl)-AMP <-> AMP + Fumarate | cytosol | 4.3.2.2 | WP_060922576.1 | -
Adenylosuccinate lyase | (S)-2-[5-Amino-1-(5-phospho-D-ribosyl)imidazole-4-carboxamido]succinate <-> 5-Amino-1-(5-Phospho-D-ribosyl)imidazole-4-carboxamide + Fumarate | cytosol | 4.3.2.2 | WP_060922576.1 | -
Phosphoribosylaminoimidazolecarboxamide formyltransferase | 10-Formyltetrahydrofolate + 5-Amino-1-(5-Phospho-D-ribosyl)imidazole-4-carboxamide <-> 5-Formamido-1-(5-phospho-D-ribosyl)imidazole-4-carboxamide + 5,6,7,8-Tetrahydrofolate | cytosol | 2.1.2.3 | WP_060923212.1 | -
IMP cyclohydrolase | H2O + IMP <-> 5-Formamido-1-(5-phospho-D-ribosyl)imidazole-4-carboxamide | cytosol | 3.5.4.10 | WP_060923212.1 | -
Phosphoribosylglycinamide formyltransferase | 10-Formyltetrahydrofolate + N1-(5-Phospho-D-ribosyl)glycinamide <-> N2-Formyl-N1-(5-phospho-D-ribosyl)glycinamide + H+ + 5,6,7,8-Tetrahydrofolate | cytosol | 2.1.2.2 | WP_060923211.1 | -
Phosphoribosylformylglycinamidine synthase | ATP + N2-Formyl-N1-(5-phospho-D-ribosyl)glycinamide + L-Glutamine + H2O -> ADP + 2-(Formamido)-N1-(5-phospho-D-ribosyl)acetamidine + L-Glutamate + H+ + Phosphate | cytosol | 6.3.5.3 | WP_060921286.1 and purQ | -
Phosphoribosylaminoimidazole synthase | ATP + 2-(Formamido)-N1-(5-phospho-D-ribosyl)acetamidine -> ADP + 5-amino-1-(5-phospho-D-ribosyl)imidazole + 2 H+ + Phosphate | cytosol | 6.3.3.1 | WP_060923339.1 | -
Aspartate carbamoyltransferase | L-Aspartate + Carbamoyl phosphate -> N-Carbamoyl-L-aspartate + H+ + Phosphate | cytosol | 2.1.3.2 | AC5LWX_RS08840 | -
Dihydroorotase | (S)-Dihydroorotate + H2O <-> N-Carbamoyl-L-aspartate + H+ | cytosol | 3.5.2.3 | WP_060922162.1 | -
CTP synthase (glutamine) | ATP + L-Glutamine + H2O + UTP -> ADP + CTP + L-Glutamate + 2 H+ + Phosphate | cytosol | 6.3.4.2 | pyrG | -
Dihydoorotic acid dehydrogenase (quinone8) | (S)-Dihydroorotate + Ubiquinone-8 -> Orotate + Ubiquinol-8 | cytosol | - | AC5LWX_RS10955 | -
Orotate phosphoribosyltransferase | Orotidine 5'-phosphate + Diphosphate <-> Orotate + 5-Phospho-alpha-D-ribose 1-diphosphate | cytosol | 2.4.2.10 | WP_060923662.1 | -
Glutamine phosphoribosyldiphosphate amidotransferase | L-Glutamine + H2O + 5-Phospho-alpha-D-ribose 1-diphosphate -> L-Glutamate + Diphosphate + 5-Phospho-beta-D-ribosylamine | cytosol | 2.4.2.14 | WP_025104714.1 or hisH | -
Phosphoribosylglycinamide synthase | ATP + Glycine + 5-Phospho-beta-D-ribosylamine <-> ADP + N1-(5-Phospho-D-ribosyl)glycinamide + H+ + Phosphate | cytosol | 6.3.4.13 | WP_060922440.1 | -
Dihydroorotic acid (menaquinone-8) | (S)-Dihydroorotate + Menaquinone 8 -> Menaquinol 8 + Orotate | cytosol | - | AC5LWX_RS10955 | -
IMP dehydrogenase | H2O + IMP + NAD+ -> H+ + NADH + Xanthosine 5'-phosphate | cytosol | 1.1.1.205 | AC5LWX_RS04190 or (AC5LWX_RS04190 and WP_060923107.1 and guaB1) | -
GMP synthase | ATP + Ammonium + Xanthosine 5'-phosphate -> AMP + GMP + 2 H+ + Diphosphate | cytosol | 6.3.5.2 | WP_060922970.1 | -
GMP synthase | ATP + L-Glutamine + H2O + Xanthosine 5'-phosphate -> AMP + L-Glutamate + GMP + 2 H+ + Diphosphate | cytosol | 6.3.5.2 | guaA or WP_060922970.1 | -
Orotidine-5'-phosphate decarboxylase | H+ + Orotidine 5'-phosphate -> CO2 + UMP | cytosol | 4.1.1.23 | pyrF | -
Phosphoribosylaminoimidazolesuccinocarboxamide synthase | 5-amino-1-(5-phospho-D-ribosyl)imidazole-4-carboxylate + L-Aspartate + ATP -> (S)-2-[5-Amino-1-(5-phospho-D-ribosyl)imidazole-4-carboxamido]succinate + ADP + H+ + Phosphate | cytosol | 6.3.2.6 | WP_060922443.1 | -

Genes: WP_060922576.1, AC5LWX_RS00435, WP_060923212.1, AC5LWX_RS08840, pyrG, AC5LWX_RS10955, WP_060922162.1, WP_060923211.1, WP_025104714.1, hisH, WP_060922970.1, guaA, AC5LWX_RS04190, WP_060923107.1, guaB1, pyrF, WP_060923662.1, WP_060922440.1, WP_060923339.1, WP_060922443.1, WP_060921286.1, purQ